Tryptophan metabolism in Proteus mirabilis ATCC 29906
Subsystem of AGORA 1.03 Proteus mirabilis ATCC 29906, a genome-scale metabolic model of Proteus mirabilis ATCC 29906. It holds 12 reactions and 9 genes.

1. 5-Hydroxy-L-Tryptophan Decarboxy-Lyase (5HLTDL), EC 4.1.1.28
   5-hydroxy-L-tryptophan + H+ -> CO2 + serotonin(1+)  (cytosol)
   Genes: g.2021.peg.2595

2. 5-Hydroxykynurenamine Decarboxy-Lyase (5HXKYNDCL), EC 4.1.1.28
   5-hydroxykynurenine + H+ -> 5-Hydroxykynurenamine + CO2  (cytosol)
   Genes: g.2021.peg.2595

3. Acetyl Coenzyme A C-Acetyltransferase (ACACT1r), EC 2.3.1.9
   2 Acetyl-CoA <-> Acetoacetyl-CoA + CoA  (cytosol)
   Genes: ((g.2021.peg.1437 or g.2021.peg.3189)) or ((g.2021.peg.1437 or g.2021.peg.3189))

4. anthranilate synthase (ANS), EC 4.1.3.27
   chorismate + L-glutamine -> anthranilate + L-glutamate(1-) + H+ + pyruvate  (cytosol)
   Genes: 525369.4.peg.211 or 525369.4.peg.212

5. anthranilate phosphoribosyltransferase (ANPRT), EC 2.4.2.18
   anthranilate + 5-Phospho-alpha-D-ribose 1-diphosphate -> Diphosphate + N-(5-Phospho-D-ribosyl)anthranilate  (cytosol)
   Genes: 525369.4.peg.213

6. phosphoribosylanthranilate isomerase (PRAI), EC 5.3.1.24
   N-(5-Phospho-D-ribosyl)anthranilate <-> 1-(2-Carboxyphenylamino)-1-deoxy-D-ribulose 5-phosphate  (cytosol)
   Genes: 525369.4.peg.214

7. indole-3-glycerol-phosphate synthase (IGPS), EC 4.1.1.48
   1-(2-Carboxyphenylamino)-1-deoxy-D-ribulose 5-phosphate + H+ -> C-(3-Indolyl)-glycerol 3-phosphate + CO2 + H2O  (cytosol)
   Genes: 525369.4.peg.214

8. tryptophan synthase (indoleglycerol phosphate) (TRPS1), EC 4.2.1.20
   C-(3-Indolyl)-glycerol 3-phosphate + L-serine -> Glyceraldehyde 3-phosphate + H2O + L-tryptophan  (cytosol)
   Genes: 525369.4.peg.215 or 525369.4.peg.216

9. L-Tryptophan Decarboxy-Lyase (LTDCL), EC 4.1.1.28
   H+ + L-tryptophan -> CO2 + tryptaminium  (cytosol)
   Genes: g.2021.peg.2595

10. tryptophan synthase (indoleglycerol phosphate) (TRPS3), EC 4.1.2.8, 4.2.1.20
   C-(3-Indolyl)-glycerol 3-phosphate -> Glyceraldehyde 3-phosphate + Indole  (cytosol)
   Genes: 525369.4.peg.215 or 525369.4.peg.216

11. tryptophan synthase (indole) (TRPS2), EC 4.2.1.122, 4.2.1.20
   Indole + L-serine -> H2O + L-tryptophan  (cytosol)
   Genes: 525369.4.peg.215 or 525369.4.peg.216

12. anthranilate synthase 2 (ANS2), EC 4.1.3.27
   chorismate + Ammonium -> anthranilate + H2O + H+ + pyruvate  (cytosol)
   Genes: 525369.4.peg.211 or 525369.4.peg.212

Genes: g.2021.peg.2595, g.2021.peg.1437, g.2021.peg.3189, 525369.4.peg.213, 525369.4.peg.211, 525369.4.peg.212, 525369.4.peg.214, 525369.4.peg.215, 525369.4.peg.216